One subsystem of Generic genome-scale metabolic model of Homo sapiens (QuantitativeBiology/ai-hackathon-humangem), a genome-scale metabolic model of Homo sapiens: 23 reactions and 27 genes.

1. Methionine Synthase, EC 2.1.1.13
   5-methyl-THF + selenohomocysteine → H+ + selenomethionine + THF  (nucleus)

2. Methionine Synthase, EC 2.1.1.13
   5-methyl-THF + selenohomocysteine → H+ + selenomethionine + THF  (endoplasmic reticulum)

3. Flavin-Containing Monooxygenase, EC 1.14.13.8
   H+ + NADPH + O2 + selenomethionine → H2O + NADP+ + selenomethionine-se-oxide  (endoplasmic reticulum)
   Genes: FMO3 or FMO1 or FMO4 or FMO2 or FMO5

4. ATP:selenate adenylyltransferase, EC 2.7.7.4
   ATP + H+ + selenate → adenylylselenate + PPi  (cytosol)

5. ATP:adenylylsulfate 3'-phosphotransferase, EC 2.7.1.25
   adenylylselenate + ATP → 3-phosphoadenylylselenate + ADP + H+  (cytosol)
   Genes: PAPSS1 or PAPSS2

6. 3-phosphoadenylylselenate reduction
   3-phosphoadenylylselenate + NADPH → H+ + NADP+ + PAP + selenite  (cytosol)

7. hydrogen selenide:NADP+ oxidoreductase, EC 1.8.1.9
   4 H+ + 3 NADPH + selenite ⇌ 3 H2O + 3 NADP+ + selenide  (cytosol)
   Genes: TXNRD2 or TXNRD3 or TXNRD1

8. ATP:selenide, water phosphotransferase, EC 2.7.9.3
   ATP + H2O + selenide → AMP + Pi + selenophosphate  (cytosol)
   Genes: SEPHS1 or SEPHS2

9. L-selenocysteine selenide-lyase (L-alanine-forming), EC 4.4.1.16
   alanine + H+ + pyridoxal-phosphate + selenide ⇌ pyridoxine-phosphate + selenocysteine  (cytosol)
   Genes: SCLY

10. Selenocystathionine Lysteine-lyase (deaminating), EC 4.4.1.1
   H2O + selenocystathionine ⇌ 2-oxobutyrate + H+ + NH3 + selenocysteine  (cytosol)
   Genes: CTH

11. Selenomethionine methanethiol-lyase (deaminating), EC 4.4.1.1
   H2O + selenomethionine ⇌ 2-oxobutyrate + H+ + methaneselenol + NH3  (cytosol)
   Genes: CTH

12. S-Adenosyl-L-methionine:thiol S-methyltransferase, EC 2.1.1.9
   H+ + SAH + se-methyl-L-selenocysteine ⇌ SAM + selenocysteine  (cytosol)

13. L-Serine hydro-lyase (adding homocysteine), EC 4.2.1.22
   H2O + selenocystathionine → selenohomocysteine + serine  (cytosol)
   Genes: CBS

14. Se-Adenosylselenohomocysteine hydrolase, EC 3.13.2.1
   H2O + se-adenosyl-L-selenohomocysteine ⇌ adenosine + selenohomocysteine  (cytosol)
   Genes: AHCY or AHCYL2

15. flavin-containing monooxygenase (selenomethionine), EC 1.14.13.8
   H+ + NADPH + O2 + selenomethionine → H2O + NADP+ + selenomethionine-se-oxide  (cytosol)
   Genes: FMO3 or FMO1 or FMO4 or FMO2 or FMO5
   Evidence: PMID 17173378, 15037206

16. ATP:L-selenomethione S-adenosyltransferase, EC 2.5.1.6
   ATP + H2O + selenomethionine ⇌ Pi + PPi + se-adenosylselenomethionine  (cytosol)
   Genes: MAT1A or MAT2A

17. Se-methyl-L-selenocysteine methaneselenol-lyase (deaminating, EC 4.4.1.16
   H2O + se-methyl-L-selenocysteine → H+ + methaneselenol + NH3 + pyruvate  (cytosol)
   Genes: SCLY

18. Selenomethionine:tRNAMet ligase (AMP-forming), EC 6.1.1.10
   ATP + selenomethionine + tRNA(met) → AMP + PPi + selenomethionyl-tRNA(met)  (cytosol)
   Genes: MARS1 or MARS2

19. D-alanine:oxygen oxidoreductase (deaminating), EC 1.4.3.3
   D-alanine + FAD + H2O → FADH2 + H+ + NH3 + pyruvate  (peroxisome)
   Genes: DAO

20. DNA (cytosine-5-)-methyltransferase (DNA), EC 2.1.1.37
   DNA + se-adenosylselenomethionine → DNA-5-methylcytosine + H+ + se-adenosyl-L-selenohomocysteine  (nucleus)
   Genes: (DNMT3B and DNMT1) or TRDMT1 or DNMT3A or DNMT3L

21. D-Arginine:oxygen oxidoreductase (deaminating), EC 1.4.3.3
   D-arginine + FAD + H2O → 5-guanidino-2-oxopentanoate + FADH2 + H+ + NH3  (peroxisome)
   Genes: DAO

22. D-Ornithine:oxygen oxidoreductase (deaminating), EC 1.4.3.3
   D-ornithine + FAD + H2O → 5-amino-2-oxopentanoic acid + FADH2 + H+ + NH3  (peroxisome)
   Genes: DAO

23. flavin containing dimethylaniline monoxygenase (hypotaurine), EC 1.14.13.8
   H+ + hypotaurine + NADH + O2 → H2O + NAD+ + taurine  (cytosol)
   Genes: FMO1
   Evidence: PMID 32156684

Subsystem: Metabolism of other amino acids